Transport, Inner Membrane in an organism or community that the file does not name
Subsystem of GCF_009876345.1 (pascalaldo/bigg_models_data), a genome-scale metabolic model of an organism or community that the file does not name. It holds 58 reactions and 63 genes.
The model file names no subsystems; reactions are grouped by the subsystem or pathway that their identifiers have in BiGG, VMH, KEGG or MetaCyc, so a group may be only a fragment of its pathway.

reaction | equation | compartment | EC | gene rule | PMID
12DGR160tipp: 1,2 diacylglycerol transport via flipping (periplasm to cytoplasm, n-C16:0) | 1,2-Diacyl-sn-glycerol (dihexadecanoyl, n-C16:0) [periplasm] -> 1,2-Diacyl-sn-glycerol (dihexadecanoyl, n-C16:0) [cytosol] | several | - | - | -
ADEt2rpp: Adenine transport via proton symport (reversible) (periplasm) | Adenine [periplasm] + H+ [periplasm] -> Adenine [cytosol] + H+ [cytosol] | several | - | CLOINNGCF_009876345_18805 | -
AEPabcpp: AEP transport via ABC system periplasm | 2-Aminoethylphosphonate [periplasm] + ATP [cytosol] + H2O [cytosol] -> 2-Aminoethylphosphonate [cytosol] + ADP [cytosol] + H+ [cytosol] + Phosphate [cytosol] | several | - | CLOINNGCF_009876345_00305 or (CLOINNGCF_009876345_18160 and CLOINNGCF_009876345_19590 and CLOINNGCF_009876345_19595) | -
ALAALAabcpp: D-alanyl-D-alanine (DalaDala) transport via ABC system (periplasm) | D-Alanyl-D-alanine [periplasm] + ATP [cytosol] + H2O [cytosol] -> ADP [cytosol] + D-Alanyl-D-alanine [cytosol] + H+ [cytosol] + Phosphate [cytosol] | several | - | CLOINNGCF_009876345_15420 or CLOINNGCF_009876345_15425 or (CLOINNGCF_009876345_15420 and CLOINNGCF_009876345_15425) | -
ASPabcpp: L-aspartate transport via ABC system (periplasm) | L-Aspartate [periplasm] + ATP [cytosol] + H2O [cytosol] -> ADP [cytosol] + L-Aspartate [cytosol] + H+ [cytosol] + Phosphate [cytosol] | several | 3.6.3.21 | CLOINNGCF_009876345_21000 | -
CA2abcpp: Calcium transport via ABC system (periplasm) | ATP [cytosol] + Calcium [periplasm] + H2O [cytosol] -> ADP [cytosol] + Calcium [cytosol] + H+ [cytosol] + Phosphate [cytosol] | several | 3.6.3.8 | CLOINNGCF_009876345_06435 | -
CELBpts: Cellobiose transport via PEPPyr PTS | Cellobiose [extracellular space] + Phosphoenolpyruvate [cytosol] -> 6-Phospho-beta-D-glucosyl-(1,4)-D-glucose [cytosol] + Pyruvate [cytosol] | several | - | CLOINNGCF_009876345_14990 or CLOINNGCF_009876345_17605 or (CLOINNGCF_009876345_02095 and CLOINNGCF_009876345_02105) or (CLOINNGCF_009876345_12515 and CLOINNGCF_009876345_15450) or (CLOINNGCF_009876345_00325 and CLOINNGCF_009876345_12515 and CLOINNGCF_009876345_15450) or (CLOINNGCF_009876345_12515 and CLOINNGCF_009876345_14940 and CLOINNGCF_009876345_15450) or (CLOINNGCF_009876345_02105 and CLOINNGCF_009876345_10365 and CLOINNGCF_009876345_12515 and CLOINNGCF_009876345_14940 and CLOINNGCF_009876345_15450) or (CLOINNGCF_009876345_12515 and CLOINNGCF_009876345_14935 and CLOINNGCF_009876345_14940 and CLOINNGCF_009876345_15450 and CLOINNGCF_009876345_17600) | -
CO2tpp: CO2 transporter via diffusion (periplasm) | CO2 [periplasm] <-> CO2 [cytosol] | several | - | none (spontaneous) | -
Cotpp: Co transport via diffusion (periplasm to cytosol) | Carbon monoxide [periplasm] <-> Carbon monoxide [cytosol] | several | - | none (spontaneous) | -
DALAabcpp: D-alanine transport via ABC peptide transporter | D-Alanine [periplasm] + ATP [cytosol] + H2O [cytosol] -> ADP [cytosol] + D-Alanine [cytosol] + H+ [cytosol] + Phosphate [cytosol] | several | - | CLOINNGCF_009876345_01800 | -
ETOHtrpp: Ethanol reversible transport via diffusion (periplasm) | Ethanol [periplasm] <-> Ethanol [cytosol] | several | - | none (spontaneous) | -
FADt: FAD transporter, periplasm | FAD [cytosol] -> FAD [periplasm] | several | - | CLOINNGCF_009876345_16790 | -
FALDtpp: Formaldehyde transport via diffusion (periplasm) | Formaldehyde [periplasm] <-> Formaldehyde [cytosol] | several | - | none (spontaneous) | -
FE2Gabcpp: Iron (II) transport via ABC system (GTP) (periplasm) | Fe2+ [periplasm] + GTP [cytosol] + H2O [cytosol] -> Fe2+ [cytosol] + GDP [cytosol] + H+ [cytosol] + Phosphate [cytosol] | several | - | CLOINNGCF_009876345_10790 or CLOINNGCF_009876345_15190 | -
FE3Gabcpp: Iron (III) transport via ABC system (GTP) (periplasm) | Iron (Fe3+) [periplasm] + GTP [cytosol] + H2O [cytosol] -> Iron (Fe3+) [cytosol] + GDP [cytosol] + H+ [cytosol] + Phosphate [cytosol] | several | - | CLOINNGCF_009876345_15190 | -
FMNt: FMN transporter, periplasm | FMN C17H19N4O9P [cytosol] -> FMN C17H19N4O9P [periplasm] | several | - | CLOINNGCF_009876345_16790 | -
FRUpts2pp: Fructose transport via PEP:Pyr PTS (f6p generating) (periplasm) | D-Fructose [periplasm] + Phosphoenolpyruvate [cytosol] -> D-Fructose 6-phosphate [cytosol] + Pyruvate [cytosol] | several | - | (CLOINNGCF_009876345_11280 and CLOINNGCF_009876345_18425) or (CLOINNGCF_009876345_16960 and CLOINNGCF_009876345_18425) or (CLOINNGCF_009876345_16960 and CLOINNGCF_009876345_18645) | -
FRUptspp: D-fructose transport via PEP:Pyr PTS (periplasm) | D-Fructose [periplasm] + Phosphoenolpyruvate [cytosol] -> D-Fructose 1-phosphate [cytosol] + Pyruvate [cytosol] | several | - | CLOINNGCF_009876345_01700 | -
FUMt2_3pp: Fumarate transport via proton symport (3 H) (periplasm) | Fumarate [periplasm] + 3 H+ [periplasm] -> Fumarate [cytosol] + 3 H+ [cytosol] | several | - | CLOINNGCF_009876345_21500 | -
SUCFUMtpp: Succinate:fumarate antiporter (periplasm) | Fumarate [periplasm] + Succinate [cytosol] <-> Fumarate [cytosol] + Succinate [periplasm] | several | - | CLOINNGCF_009876345_21500 | -
SUCMALtpp: Succinate:malate antiporter (periplasm) | L-Malate [periplasm] + Succinate [cytosol] <-> L-Malate [cytosol] + Succinate [periplasm] | several | - | CLOINNGCF_009876345_21500 | -
GALabcpp: D-galactose transport via ABC system (periplasm) | ATP [cytosol] + D-Galactose [periplasm] + H2O [cytosol] -> ADP [cytosol] + D-Galactose [cytosol] + H+ [cytosol] + Phosphate [cytosol] | several | 3.6.3.17 | CLOINNGCF_009876345_13590 or CLOINNGCF_009876345_13595 or (CLOINNGCF_009876345_09040 and CLOINNGCF_009876345_13590) or (CLOINNGCF_009876345_13590 and CLOINNGCF_009876345_13595) | -
GLCabcpp: D-glucose transport via ABC system (periplasm) | ATP [cytosol] + D-Glucose [periplasm] + H2O [cytosol] -> ADP [cytosol] + D-Glucose [cytosol] + H+ [cytosol] + Phosphate [cytosol] | several | 3.6.3.17 | CLOINNGCF_009876345_13595 or CLOINNGCF_009876345_19595 or (CLOINNGCF_009876345_09040 and CLOINNGCF_009876345_13590) or (CLOINNGCF_009876345_13590 and CLOINNGCF_009876345_13595) | -
GLCptspp: D-glucose transport via PEP:Pyr PTS (periplasm) | D-Glucose [periplasm] + Phosphoenolpyruvate [cytosol] -> D-Glucose 6-phosphate [cytosol] + Pyruvate [cytosol] | several | - | CLOINNGCF_009876345_17760 or (CLOINNGCF_009876345_11280 and CLOINNGCF_009876345_18425) or (CLOINNGCF_009876345_16960 and CLOINNGCF_009876345_18425) or (CLOINNGCF_009876345_16960 and CLOINNGCF_009876345_18645) | -
GLYCtpp: Glycerol transport via channel (periplasm) | Glycerol [cytosol] <-> Glycerol [periplasm] | several | - | none (spontaneous) | -
GUAt2pp: Guanine transport in via proton symport (periplasm) | Guanine [periplasm] + H+ [periplasm] -> Guanine [cytosol] + H+ [cytosol] | several | - | CLOINNGCF_009876345_21250 | -
GUAtpp: Guanine transport via diffusion (periplasm) | Guanine [periplasm] <-> Guanine [cytosol] | several | - | - | -
H2Otpp: H2O transport via diffusion (periplasm) | H2O [periplasm] <-> H2O [cytosol] | several | - | none (spontaneous) | -
H2tpp: Hydrogen transport diffusion (periplasm) | Hydrogen [periplasm] <-> Hydrogen [cytosol] | several | - | none (spontaneous) | -
HKtpp: H+/K+ gastric/non-gastric P-ATPase and ABC ATPase (periplasm) | ATP [cytosol] + H2O [cytosol] + Potassium [periplasm] -> ADP [cytosol] + H+ [periplasm] + Potassium [cytosol] + Phosphate [cytosol] | several | 3.6.3.10, 3.6.3.12 | CLOINNGCF_009876345_06070 and CLOINNGCF_009876345_06075 | -
HXANt2pp: Hypoxanthine transport in via proton symport (periplasm) | H+ [periplasm] + Hypoxanthine [periplasm] -> H+ [cytosol] + Hypoxanthine [cytosol] | several | - | CLOINNGCF_009876345_21250 | -
MANGLYCptspp: 2-O-alpha-mannosyl-D-glycerate transport via PEP:Pyr PTS (periplasm) | 2(alpha-D-Mannosyl)-D-glycerate [periplasm] + Phosphoenolpyruvate [cytosol] -> 2(alpha-D-Mannosyl-6-phosphate)-D-glycerate [cytosol] + Pyruvate [cytosol] | several | - | CLOINNGCF_009876345_01710 | -
MEOHtrpp: Methanol reversible transport via diffusion (periplasm) | Methanol [periplasm] <-> Methanol [cytosol] | several | - | none (spontaneous) | -
MGt2pp: Magnesium transport in via proton symport (periplasm) | H+ [periplasm] + Magnesium [periplasm] -> H+ [cytosol] + Magnesium [cytosol] | several | - | CLOINNGCF_009876345_05430 | -
MN2tipp: Manganese transport in via permease (no H+) | Manganese [cytosol] -> Manganese [periplasm] | several | - | CLOINNGCF_009876345_18745 | -
MNLptspp: Mannitol transport via PEP:Pyr PTS (periplasm) | D-Mannitol [periplasm] + Phosphoenolpyruvate [cytosol] -> D-Mannitol 1-phosphate [cytosol] + Pyruvate [cytosol] | several | - | CLOINNGCF_009876345_14890 or (CLOINNGCF_009876345_11845 and CLOINNGCF_009876345_12165) or (CLOINNGCF_009876345_16590 and CLOINNGCF_009876345_16595) | -
PA160abcpp: Phosphatidate transport via ABC system (n-C16:0, periplasm) | ATP [cytosol] + H2O [cytosol] + 1,2-dihexadecanoyl-sn-glycerol 3-phosphate [cytosol] -> ADP [cytosol] + H+ [cytosol] + 1,2-dihexadecanoyl-sn-glycerol 3-phosphate [periplasm] + Phosphate [cytosol] | several | - | CLOINNGCF_009876345_01390 or CLOINNGCF_009876345_09925 or CLOINNGCF_009876345_16185 | -
PG160abcpp: Phosphatidylglycerol transport via ABC system (n-C16:0, periplasm) | ATP [cytosol] + H2O [cytosol] + Phosphatidylglycerol (dihexadecanoyl, n-C16:0) [cytosol] -> ADP [cytosol] + H+ [cytosol] + Phosphatidylglycerol (dihexadecanoyl, n-C16:0) [periplasm] + Phosphate [cytosol] | several | - | CLOINNGCF_009876345_01390 or CLOINNGCF_009876345_09925 or CLOINNGCF_009876345_16185 | -
PGP160abcpp: Phosphatidylglycerophosphate transport via ABC system (n-C16:0, periplasm) | ATP [cytosol] + H2O [cytosol] + Phosphatidylglycerophosphate (dihexadecanoyl, n-C16:0) [cytosol] -> ADP [cytosol] + H+ [cytosol] + Phosphatidylglycerophosphate (dihexadecanoyl, n-C16:0) [periplasm] + Phosphate [cytosol] | several | - | CLOINNGCF_009876345_01390 or CLOINNGCF_009876345_09925 or CLOINNGCF_009876345_16185 | -
PROGLYabcpp: L-Prolinylglycine (Pro-Gly) transport via ABC system (periplasm) | ATP [cytosol] + H2O [cytosol] + L-Prolinylglycine [periplasm] -> ADP [cytosol] + H+ [cytosol] + Phosphate [cytosol] + L-Prolinylglycine [cytosol] | several | - | CLOINNGCF_009876345_15420 or CLOINNGCF_009876345_15425 or (CLOINNGCF_009876345_15420 and CLOINNGCF_009876345_15425) | -
RHA100tpp: R 3 Hydroxy acid transport diffusion C100   periplasm | 3 hydroxydecanoic acid [periplasm] <-> 3 hydroxydecanoic acid [cytosol] | several | - | - | -
RHA101tpp: R 3 Hydroxy acid transport diffusion C101   periplasm | 3 Hydroxy 4Z decenic acid [periplasm] <-> 3 Hydroxy 4Z decenic acid [cytosol] | several | - | - | -
AI2abcpp: Autoinducer-2 ABC transporter | ATP [cytosol] + H2O [cytosol] + (2R,4S)-2-methyl-2,3,3,4-tetrahydroxytetrahydrofuran [periplasm] -> ADP [cytosol] + H+ [cytosol] + (2R,4S)-2-methyl-2,3,3,4-tetrahydroxytetrahydrofuran [cytosol] + Phosphate [cytosol] | several | - | - | -
AI2tpp: Quorum signal AI-2 exporter | (2R,4S)-2-methyl-2,3,3,4-tetrahydroxytetrahydrofuran [cytosol] -> (2R,4S)-2-methyl-2,3,3,4-tetrahydroxytetrahydrofuran [periplasm] | several | - | CLOINNGCF_009876345_19485 | -
CHLabcpp: Choline transport via ABC system (periplasm) | ATP [cytosol] + Choline [periplasm] + H2O [cytosol] -> ADP [cytosol] + Choline [cytosol] + H+ [cytosol] + Phosphate [cytosol] | several | - | CLOINNGCF_009876345_00045 | -
CHLt3pp: Choline transport via proton antiport (periplasm) | Choline [cytosol] + H+ [periplasm] -> Choline [periplasm] + H+ [cytosol] | several | - | - | -
CRO4abcpp: Chromate transport via ABC system (periplasm) | ATP [cytosol] + Chromate [periplasm] + H2O [cytosol] -> ADP [cytosol] + Chromate [cytosol] + H+ [cytosol] + Phosphate [cytosol] | several | - | CLOINNGCF_009876345_12070 or CLOINNGCF_009876345_18155 | -
CRO4t3pp: Chromate transport out via proton antiport (cytoplasm to periplasm) | Chromate [cytosol] + H+ [periplasm] -> Chromate [periplasm] + H+ [cytosol] | several | - | CLOINNGCF_009876345_17370 | -
CYSabc2pp: L-cysteine export via ABC system (cytoplasm to periplasm) | ATP [cytosol] + L-Cysteine [cytosol] + H2O [cytosol] -> ADP [cytosol] + L-Cysteine [periplasm] + H+ [cytosol] + Phosphate [cytosol] | several | 3.6.3.21 | CLOINNGCF_009876345_20020 | -
CYSabcpp: L-cysteine uptake via ABC system (periplasm) | ATP [cytosol] + L-Cysteine [periplasm] + H2O [cytosol] -> ADP [cytosol] + L-Cysteine [cytosol] + H+ [cytosol] + Phosphate [cytosol] | several | 3.6.3.21 | CLOINNGCF_009876345_05765 or CLOINNGCF_009876345_06285 | -
CYStpp: L-cysteine export via facilitated transport | L-Cysteine [cytosol] -> L-Cysteine [periplasm] | several | - | CLOINNGCF_009876345_18955 or CLOINNGCF_009876345_21675 | -
GLYBabcpp: Glycine betaine transport via ABC system (periplasm) | ATP [cytosol] + Glycine betaine [periplasm] + H2O [cytosol] -> ADP [cytosol] + Glycine betaine [cytosol] + H+ [cytosol] + Phosphate [cytosol] | several | - | CLOINNGCF_009876345_00045 or CLOINNGCF_009876345_01510 | -
GLYBt3pp: Glycine betaine transport via proton antiport (periplasm) | Glycine betaine [cytosol] + H+ [periplasm] -> Glycine betaine [periplasm] + H+ [cytosol] | several | - | - | -
GTHRDabc2pp: Glutathione export via ABC system (cytoplasm to periplasm) | ATP [cytosol] + Reduced glutathione [cytosol] + H2O [cytosol] -> ADP [cytosol] + Reduced glutathione [periplasm] + H+ [cytosol] + Phosphate [cytosol] | several | - | CLOINNGCF_009876345_06205 or CLOINNGCF_009876345_20020 | -
GTHRDabcpp: Reduced glutathione via ABC system (periplasm) | ATP [cytosol] + Reduced glutathione [periplasm] + H2O [cytosol] -> ADP [cytosol] + Reduced glutathione [cytosol] + H+ [cytosol] + Phosphate [cytosol] | several | - | CLOINNGCF_009876345_15425 | -
VALabcpp: L-valine transport via ABC system (periplasm) | ATP [cytosol] + H2O [cytosol] + L-Valine [periplasm] -> ADP [cytosol] + H+ [cytosol] + Phosphate [cytosol] + L-Valine [cytosol] | several | - | CLOINNGCF_009876345_01800 or CLOINNGCF_009876345_01805 or (CLOINNGCF_009876345_01800 and CLOINNGCF_009876345_01805) or (CLOINNGCF_009876345_01805 and CLOINNGCF_009876345_01815) or (CLOINNGCF_009876345_01800 and CLOINNGCF_009876345_01805 and CLOINNGCF_009876345_01815) | -
VALt3pp: L-valine transport out via proton antiport (periplasm) | H+ [periplasm] + L-Valine [cytosol] -> H+ [cytosol] + L-Valine [periplasm] | several | - | CLOINNGCF_009876345_11920 | -
VALt2rpp: L-valine reversible transport via proton symport (periplasm) | H+ [periplasm] + L-Valine [periplasm] -> H+ [cytosol] + L-Valine [cytosol] | several | - | CLOINNGCF_009876345_11920 | -